A KEGG organism pathway
Organism: Clostridium sp. SY8519 (Prokaryotes > Bacteria > Clostridia > Clostridium)
The steps and any description are KEGG's general ones. This genome's genes are matched to them by orthology.

Reaction sequence 1
1. Dimethylallyl diphosphate + Isopentenyl diphosphate => Geranyl diphosphate. Dimethylallyl diphosphate + Isopentenyl diphosphate <=> Diphosphate + Geranyl diphosphate (R01658, EC 2.5.1.1). Catalysed by geranylgeranyl diphosphate synthase, type II: IspA (CXIVA_24240).
2. Geranyl diphosphate + Isopentenyl diphosphate => trans,trans-Farnesyl diphosphate. Geranyl diphosphate + Isopentenyl diphosphate <=> Diphosphate + trans,trans-Farnesyl diphosphate (R02003, EC 2.5.1.10). Catalysed by geranylgeranyl diphosphate synthase, type II: IspA.
3. trans,trans-Farnesyl diphosphate + Isopentenyl diphosphate => Geranylgeranyl diphosphate. trans,trans-Farnesyl diphosphate + Isopentenyl diphosphate <=> Diphosphate + Geranylgeranyl diphosphate (R02061, EC 2.5.1.29). Catalysed by geranylgeranyl diphosphate synthase, type II: IspA.

Reaction sequence 2 (genes listed for only part of it)
1. D-Glyceraldehyde 3-phosphate + Pyruvate <=> 1-Deoxy-D-xylulose 5-phosphate. Pyruvate + D-Glyceraldehyde 3-phosphate <=> 1-Deoxy-D-xylulose 5-phosphate + CO2 (R05636, EC 2.2.1.7). Catalysed by 1-deoxy-D-xylulose-5-phosphate synthase: CXIVA_24230.
2. 1-Deoxy-D-xylulose 5-phosphate => 2-C-Methyl-D-erythritol 4-phosphate. 2-C-Methyl-D-erythritol 4-phosphate + NADP+ <=> 1-Deoxy-D-xylulose 5-phosphate + NADPH + H+ (R05688, EC 1.1.1.267). Catalysed by 1-deoxy-D-xylulose-5-phosphate reductoisomerase: CXIVA_23490.
3. 2-C-Methyl-D-erythritol 4-phosphate => 4-(Cytidine 5'-diphospho)-2-C-methyl-D-erythritol. Reaction R05633. No gene is listed for this step.
4. 4-(Cytidine 5'-diphospho)-2-C-methyl-D-erythritol => 2-Phospho-4-(cytidine 5'-diphospho)-2-C-methyl-D-erythritol. 4-(Cytidine 5'-diphospho)-2-C-methyl-D-erythritol + ATP <=> 2-Phospho-4-(cytidine 5'-diphospho)-2-C-methyl-D-erythritol + ADP (R05634, EC 2.7.1.148). Catalysed by 4-diphosphocytidyl-2-C-methyl-D-erythritol kinase: IspE (CXIVA_16600).
5. 2-Phospho-4-(cytidine 5'-diphospho)-2-C-methyl-D-erythritol => 2-C-Methyl-D-erythritol 2,4-cyclodiphosphate. 2-Phospho-4-(cytidine 5'-diphospho)-2-C-methyl-D-erythritol <=> 2-C-Methyl-D-erythritol 2,4-cyclodiphosphate + CMP (R05637, EC 4.6.1.12). Catalysed by 2-C-methyl-D-erythritol 2,4-cyclodiphosphate synthase: IspF (CXIVA_19810).
6. 2-C-Methyl-D-erythritol 2,4-cyclodiphosphate => 1-Hydroxy-2-methyl-2-butenyl 4-diphosphate. 2-C-Methyl-D-erythritol 2,4-cyclodiphosphate + 2 Reduced ferredoxin <=> 1-Hydroxy-2-methyl-2-butenyl 4-diphosphate + H2O + 2 Oxidized ferredoxin (R08689, EC 1.17.7.1). Catalysed by (E)-4-hydroxy-3-methylbut-2-enyl-diphosphate synthase: CXIVA_23470. Alternatively: 1-Hydroxy-2-methyl-2-butenyl 4-diphosphate + H2O + Oxidized flavodoxin <=> 2-C-Methyl-D-erythritol 2,4-cyclodiphosphate + Reduced flavodoxin (R10859, EC 1.17.7.3). Catalysed by (E)-4-hydroxy-3-methylbut-2-enyl-diphosphate synthase: CXIVA_23470.
7. 1-Hydroxy-2-methyl-2-butenyl 4-diphosphate => Isopentenyl diphosphate. Reaction R05884. No gene is listed for this step.
8. Isopentenyl diphosphate <=> Dimethylallyl diphosphate (R01123, EC 5.3.3.2). Catalysed by isopentenyl-diphosphate Delta-isomerase: Idi (CXIVA_19410).

Further reactions
- Acetyl-CoA <=> Acetoacetyl-CoA. 2 Acetyl-CoA <=> CoA + Acetoacetyl-CoA (R00238, EC 2.3.1.9). Catalysed by acetyl-CoA C-acetyltransferase: PaaJ (CXIVA_00940), CXIVA_16790, CXIVA_14350, PaaJ (CXIVA_14550), CXIVA_10600.
- trans-Anhydromevalonate 5-phosphate => Isopentenyl phosphate. trans-Anhydromevalonate 5-phosphate <=> Isopentenyl phosphate + CO2 (R12895, EC 4.1.1.126). Catalysed by flavin prenyltransferase: CXIVA_05890.
- trans,trans-Farnesyl diphosphate => di-trans,poly-cis-Undecaprenyl diphosphate. trans,trans-Farnesyl diphosphate + 8 Isopentenyl diphosphate <=> di-trans,poly-cis-Undecaprenyl diphosphate + 8 Diphosphate (R06447, EC 2.5.1.31). Catalysed by undecaprenyl diphosphate synthase: CXIVA_23510.

Compounds on the reference map, across all species
Pyruvate; Acetyl-CoA; D-Glyceraldehyde 3-phosphate; Isopentenyl diphosphate; Dimethylallyl diphosphate; Acetoacetyl-CoA; Geranyl diphosphate; Geranylgeranyl diphosphate; (S)-3-Hydroxy-3-methylglutaryl-CoA; (R)-Mevalonate; trans,trans-Farnesyl diphosphate; (R)-5-Phosphomevalonate; (2E,6E)-Farnesol; (R)-5-Diphosphomevalonate; all-trans-Hexaprenyl diphosphate; cis-1,4-Polyisoprene; 2-trans,6-trans-Farnesal; all-trans-Nonaprenyl diphosphate; all-trans-Octaprenyl diphosphate; all-trans-Heptaprenyl diphosphate; Protein C-terminal S-farnesyl-L-cysteine; di-trans,poly-cis-Undecaprenyl diphosphate; Protein C-terminal S-farnesyl-L-cysteine methyl ester; Phytyl diphosphate; ditrans,polycis-Polyprenyl diphosphate; Polyprenol; 2-C-Methyl-D-erythritol 4-phosphate; 4-(Cytidine 5'-diphospho)-2-C-methyl-D-erythritol; 2-Phospho-4-(cytidine 5'-diphospho)-2-C-methyl-D-erythritol; 1-Deoxy-D-xylulose 5-phosphate; 2-C-Methyl-D-erythritol 2,4-cyclodiphosphate; 1-Hydroxy-2-methyl-2-butenyl 4-diphosphate; Isoprene; 2-cis,6-trans-Farnesyl diphosphate; all-trans-Decaprenyl diphosphate; trans,octacis-Decaprenyl diphosphate; Farnesylcysteine; 2-cis,6-cis-Farnesyl diphosphate; tritrans,heptacis-Undecaprenyl diphosphate; trans,polycis-Polyprenyl diphosphate; S-Farnesyl protein; trans,trans-Farnesyl phosphate; Isopentenyl phosphate; (R)-Mevalonate 3-phosphate; (R)-Mevalonate 3,5-bisphosphate; trans-Anhydromevalonate 5-phosphate

This pathway is Terpenoid backbone biosynthesis - Clostridium sp. SY8519.
KEGG pathway cls00900
Class: Metabolism > Metabolism of terpenoids and polyketides

Terpenoids, also known as isoprenoids, are a large class of natural products consisting of isoprene (C5) units. There are two biosynthetic pathways, the mevalonate pathway and the non-mevalonate pathway or the MEP/DOXP pathway, for the terpenoid building blocks: isopentenyl diphosphate (IPP) and dimethylallyl diphosphate (DMAPP). The action of prenyltransferases then generates higher-order building blocks: geranyl diphosphate (GPP), farsenyl diphosphate (FPP), and geranylgeranyl diphosphate (GGPP), which are the precursors of monoterpenoids (C10), sesquiterpenoids (C15), and diterpenoids (C20), respectively. Condensation of these building blocks gives rise to the precursors of sterols (C30) and carotenoids (C40). The MEP/DOXP pathway is absent in higher animals and fungi, but in green plants the MEP/DOXP and mevalonate pathways co-exist in separate cellular compartments. The MEP/DOXP pathway, operating in the plastids, is responsible for the formation of essential oil monoterpenes and linalyl acetate, some sesquiterpenes, diterpenes, and carotenoids and phytol. The mevalonate pathway, operating in the cytosol, gives rise to triterpenes, sterols, and most sesquiterpenes.

Modules complete in this genome
- C10-C20 isoprenoid biosynthesis, bacteria (M00364)

Related pathways
- Glycolysis / Gluconeogenesis; Ubiquinone and other terpenoid-quinone biosynthesis; Cysteine and methionine metabolism
